# DNA replication - Acinetobacter sp. AS23
KEGG pathway aasz03030
Organism: Acinetobacter sp. AS23 (Prokaryotes > Bacteria > other Gammaproteobacteria > Acinetobacter)
Projected from a reference pathway through KEGG orthologs, so not all of it need apply to this organism.
Only part of this genome's gene assignments is listed here.
Class: Genetic Information Processing > Replication and repair

## Genes
  ligA (K6I41_15195): DNA ligase (NAD+) [K01972; EC 6.5.1.2]
  polA (K6I41_15915): DNA polymerase I [K02335; EC 2.7.7.7]
  dnaE (K6I41_10830): DNA polymerase III subunit alpha [K02337; EC 2.7.7.7]
  dnaN (K6I41_00010): DNA polymerase III subunit beta [K02338; EC 2.7.7.7]
  K6I41_10315: DNA polymerase III subunit delta' [K02341; EC 2.7.7.7]
  rnhB (K6I41_13090): ribonuclease HII [K03470; EC 3.1.26.4]
